Achromobacter xylosoxidans GCA_014490035.1 (cristalzucsd/Achromobacter_xylosoxidans): Transport, Inner Membrane (part 2 of 2)
Organism: Achromobacter xylosoxidans
224 reactions and 159 genes.
The model file names no subsystems; reactions are grouped by the subsystem or pathway that their identifiers have in BiGG, VMH, KEGG or MetaCyc, so a group may be only a fragment of its pathway.

reaction | equation | compartment | EC | gene rule | PMID
PE181abcpp: Phosphatidylethanolamine transport via ABC system (n-C18:1, periplasm) | ATP [cytoplasm] + Phosphatidylethanolamine (dioctadec-11-enoyl, n-C18:1) [cytoplasm] + H2O [cytoplasm] => H+ [cytoplasm] + ADP [cytoplasm] + Phosphate [cytoplasm] + Phosphatidylethanolamine (dioctadec-11-enoyl, n-C18:1) [periplasm] | several | - | G_QNP84090__46__1 [QNP84090.1] | -
TDSR2: Thiol:disulfide reductase (DsbG) | Fused thiol:disulfide interchange protein (reduced) [cytoplasm] + Periplasmic disulfide isomerase/thiol-disulphide oxidase (oxidized) [periplasm] => Fused thiol:disulfide interchange protein (oxidized) [cytoplasm] + Periplasmic disulfide isomerase/thiol-disulphide oxidase (reduced) [periplasm] | several | - | G_QNP85841__46__1 [QNP85841.1] | -
5DGLCNt2rpp: 5-Dehydro-D-gluconate transport via proton symport, reversible (periplasm) | H+ [periplasm] + 5-Dehydro-D-gluconate [periplasm] <=> H+ [cytoplasm] + 5-Dehydro-D-gluconate [cytoplasm] | several | - | G_QNP88603__46__1 [QNP88603.1] | -
ALAt4pp: L-alanine transport in via sodium symport (periplasm) | Sodium [periplasm] + L-Alanine [periplasm] => L-Alanine [cytoplasm] + Sodium [cytoplasm] | several | - | - | -
MALDt2_2pp: D-Malate transport via proton symport (2 H) (periplasm) | 2 H+ [periplasm] + D-Malate [periplasm] => 2 H+ [cytoplasm] + D-Malate [cytoplasm] | several | - | G_QNP84079__46__1 [QNP84079.1] | -
FRULYSt2pp: Fructoselysine transport via proton symport (periplasm) | H+ [periplasm] + Fructoselysine [periplasm] => H+ [cytoplasm] + Fructoselysine [cytoplasm] | several | - | G_QNP89066__46__1 [QNP89066.1] | -
PSCLYSt2pp: Psicoselysine transport via proton symport (periplasm) | H+ [periplasm] + Psicoselysine [periplasm] => H+ [cytoplasm] + Psicoselysine [cytoplasm] | several | - | G_QNP89066__46__1 [QNP89066.1] | -
MEOHtrpp: Methanol reversible transport via diffusion (periplasm) | Methanol [periplasm] <=> Methanol [cytoplasm] | several | - | none (spontaneous) | -
ETOHtrpp: Ethanol reversible transport via diffusion (periplasm) | Ethanol [periplasm] <=> Ethanol [cytoplasm] | several | - | none (spontaneous) | -
DMSOtpp: Dimethyl sulfoxide transport via diffusion (periplasm) | Dimethyl sulfoxide [periplasm] <=> Dimethyl sulfoxide [cytoplasm] | several | - | none (spontaneous) | -
PYDXtpp: Pyridoxal import | Pyridoxal [periplasm] => Pyridoxal [cytoplasm] | several | - | - | -
23DOGULNt4pp: Na+/ 2,3-Dioxo-L-gulonate symport (periplasm) | Sodium [periplasm] + 2,3-Dioxo-L-gulonate [periplasm] => 2,3-Dioxo-L-gulonate [cytoplasm] + Sodium [cytoplasm] | several | - | G_QNP83942__46__1 [QNP83942.1] and G_QNP83943__46__1 [QNP83943.1] | -
TRPtipp: L-tryptophan transport out (periplasm) | L-Tryptophan [cytoplasm] => L-Tryptophan [periplasm] | several | - | G_QNP89157__46__1 [QNP89157.1] | -
TYRtipp: L-tyrosine transport out (periplasm) | L-Tyrosine [cytoplasm] => L-Tyrosine [periplasm] | several | - | G_QNP89157__46__1 [QNP89157.1] | -
PHEtipp: L-phenylalanine transport out (periplasm) | L-Phenylalanine [cytoplasm] => L-Phenylalanine [periplasm] | several | - | G_QNP89157__46__1 [QNP89157.1] | -
QUIN2tpp: Quinate transport (periplasm) | Quinate [periplasm] <=> Quinate [cytoplasm] | several | - | - | -
CYSItpp: Cystine efflux transport | L Cystine [cytoplasm] => L Cystine [periplasm] | several | - | G_QNP84503__46__1 [QNP84503.1] | -
4HBZt3pp: 4-hydroxybenzoate transport out via antiporter | H+ [periplasm] + 4-Hydroxybenzoate [cytoplasm] => H+ [cytoplasm] + 4-Hydroxybenzoate [periplasm] | several | - | G_QNP88703__46__1 [QNP88703.1] | -
ILEt2rpp: L-isoleucine reversible transport via proton symport (periplasm) | H+ [periplasm] + L-Isoleucine [periplasm] => H+ [cytoplasm] + L-Isoleucine [cytoplasm] | several | - | - | -
METGLCURt2pp: 1-O-methyl-Beta-D-glucuronate transport via proton symport (periplasm) | H+ [periplasm] + 1-O-methyl-Beta-D-glucuronate [periplasm] => 1-O-methyl-Beta-D-glucuronate [cytoplasm] + H+ [cytoplasm] | several | - | - | -
CUt2pp: Copper transport out via permease (no H+) | Cu+ [cytoplasm] => Cu+ [periplasm] | several | - | G_QNP83604__46__1 [QNP83604.1] or G_QNP87491__46__1 [QNP87491.1] or G_QNP86089__46__1 [QNP86089.1] or G_QNP87491__46__1 [QNP87491.1] or G_QNP87857__46__1 [QNP87857.1] | -
SERt2rpp: L-serine reversible transport via proton symport (periplasm) | H+ [periplasm] + L-Serine [periplasm] => H+ [cytoplasm] + L-Serine [cytoplasm] | several | - | - | -
URATEtpp: Uric acid transporter | H+ [periplasm] + Urate [periplasm] => H+ [cytoplasm] + Urate [cytoplasm] | several | - | G_QNP87330__46__1 [QNP87330.1] or G_QNP86556__46__1 [QNP86556.1] | -
VALt2rpp: L-valine reversible transport via proton symport (periplasm) | L-Valine [periplasm] + H+ [periplasm] => H+ [cytoplasm] + L-Valine [cytoplasm] | several | - | - | -
12PPDStpp: (S)-Propane-1,2-diol facilitated transport (periplasm) | (S)-Propane-1,2-diol [periplasm] <=> (S)-Propane-1,2-diol [cytoplasm] | several | - | - | -
FUMt2_3pp: Fumarate transport via proton symport (3 H) (periplasm) | Fumarate [periplasm] + 3 H+ [periplasm] => 3 H+ [cytoplasm] + Fumarate [cytoplasm] | several | - | - | -
2AGPA141tipp: 2-Acyl-sn-glycero-3-phosphatidate (n-C14:1) transporter via facilitated diffusion (periplasm) | 2-tetradec-7-enoyl-sn-glycerol 3-phosphate [periplasm] => 2-tetradec-7-enoyl-sn-glycerol 3-phosphate [cytoplasm] | several | - | G_QNP84601__46__1 [QNP84601.1] | -
2AGPA180tipp: 2-Acyl-sn-glycero-3-phosphatidate (n-C18:0) transporter via facilitated diffusion (periplasm) | 2-octadecanoyl-sn-glycerol 3-phosphate [periplasm] => 2-octadecanoyl-sn-glycerol 3-phosphate [cytoplasm] | several | - | G_QNP84601__46__1 [QNP84601.1] | -
2AGPA160tipp: 2-Acyl-sn-glycero-3-phosphatidate (n-C16:0) transporter via facilitated diffusion (periplasm) | 2-hexadecanoyl-sn-glycerol 3-phosphate [periplasm] => 2-hexadecanoyl-sn-glycerol 3-phosphate [cytoplasm] | several | - | G_QNP84601__46__1 [QNP84601.1] | -
2AGPA140tipp: 2-Acyl-sn-glycero-3-phosphatidate (n-C14:0) transporter via facilitated diffusion (periplasm) | 2-tetradecanoyl-sn-glycerol 3-phosphate [periplasm] => 2-tetradecanoyl-sn-glycerol 3-phosphate [cytoplasm] | several | - | G_QNP84601__46__1 [QNP84601.1] | -
2AGPE181tipp: 2-Acyl-sn-glycero-3-phosphoethanolamine (n-C18:1) transporter via facilitated diffusion (periplasm) | 2-Acyl-sn-glycero-3-phosphoethanolamine (n-C18:1) [periplasm] => 2-Acyl-sn-glycero-3-phosphoethanolamine (n-C18:1) [cytoplasm] | several | - | G_QNP84601__46__1 [QNP84601.1] | -
2AGPG120tipp: 2-Acyl-sn-glycero-3-phosphoglycerol (n-C12:0) transporter via facilitated diffusion (periplasm) | 2-Acyl-sn-glycero-3-phosphoglycerol (n-C12:0) [periplasm] => 2-Acyl-sn-glycero-3-phosphoglycerol (n-C12:0) [cytoplasm] | several | - | G_QNP84601__46__1 [QNP84601.1] | -
2AGPA181tipp: 2-Acyl-sn-glycero-3-phosphatidate (n-C18:1) transporter via facilitated diffusion (periplasm) | 2-octadec-11-enoyl-sn-glycerol 3-phosphate [periplasm] => 2-octadec-11-enoyl-sn-glycerol 3-phosphate [cytoplasm] | several | - | G_QNP84601__46__1 [QNP84601.1] | -
2AGPA161tipp: 2-Acyl-sn-glycero-3-phosphatidate (n-C16:1) transporter via facilitated diffusion (periplasm) | 2-hexadec-9-enoyl-sn-glycerol 3-phosphate [periplasm] => 2-hexadec-9-enoyl-sn-glycerol 3-phosphate [cytoplasm] | several | - | G_QNP84601__46__1 [QNP84601.1] | -
2AGPE161tipp: 2-Acyl-sn-glycero-3-phosphoethanolamine (n-C16:1) transporter via facilitated diffusion (periplasm) | 2-Acyl-sn-glycero-3-phosphoethanolamine (n-C16:1) [periplasm] => 2-Acyl-sn-glycero-3-phosphoethanolamine (n-C16:1) [cytoplasm] | several | - | G_QNP84601__46__1 [QNP84601.1] | -
2AGPE141tipp: 2-Acyl-sn-glycero-3-phosphoethanolamine (n-C14:1) transporter via facilitated diffusion (periplasm) | 2-Acyl-sn-glycero-3-phosphoethanolamine (n-C14:1) [periplasm] => 2-Acyl-sn-glycero-3-phosphoethanolamine (n-C14:1) [cytoplasm] | several | - | G_QNP84601__46__1 [QNP84601.1] | -
2AGPE180tipp: 2-Acyl-sn-glycero-3-phosphoethanolamine (n-C18:0) transporter via facilitated diffusion (periplasm) | 2-Acyl-sn-glycero-3-phosphoethanolamine (n-C18:0) [periplasm] => 2-Acyl-sn-glycero-3-phosphoethanolamine (n-C18:0) [cytoplasm] | several | - | G_QNP84601__46__1 [QNP84601.1] | -
2AGPE160tipp: 2-Acyl-sn-glycero-3-phosphoethanolamine (n-C16:0) transporter via facilitated diffusion (periplasm) | 2-Acyl-sn-glycero-3-phosphoethanolamine (n-C16:0) [periplasm] => 2-Acyl-sn-glycero-3-phosphoethanolamine (n-C16:0) [cytoplasm] | several | - | G_QNP84601__46__1 [QNP84601.1] | -
2AGPE140tipp: 2-Acyl-sn-glycero-3-phosphoethanolamine (n-C14:0) transporter via facilitated diffusion (periplasm) | 2-Acyl-sn-glycero-3-phosphoethanolamine (n-C14:0) [periplasm] => 2-Acyl-sn-glycero-3-phosphoethanolamine (n-C14:0) [cytoplasm] | several | - | G_QNP84601__46__1 [QNP84601.1] | -
2AGPG160tipp: 2-Acyl-sn-glycero-3-phosphoglycerol (n-C16:0) transporter via facilitated diffusion (periplasm) | 2-Acyl-sn-glycero-3-phosphoglycerol (n-C16:0) [periplasm] => 2-Acyl-sn-glycero-3-phosphoglycerol (n-C16:0) [cytoplasm] | several | - | G_QNP84601__46__1 [QNP84601.1] | -
2AGPG140tipp: 2-Acyl-sn-glycero-3-phosphoglycerol (n-C14:0) transporter via facilitated diffusion (periplasm) | 2-Acyl-sn-glycero-3-phosphoglycerol (n-C14:0) [periplasm] => 2-Acyl-sn-glycero-3-phosphoglycerol (n-C14:0) [cytoplasm] | several | - | G_QNP84601__46__1 [QNP84601.1] | -
2AGPG181tipp: 2-Acyl-sn-glycero-3-phosphoglycerol (n-C18:1) transporter via facilitated diffusion (periplasm) | 2-Acyl-sn-glycero-3-phosphoglycerol (n-C18:1) [periplasm] => 2-Acyl-sn-glycero-3-phosphoglycerol (n-C18:1) [cytoplasm] | several | - | G_QNP84601__46__1 [QNP84601.1] | -
2AGPG161tipp: 2-Acyl-sn-glycero-3-phosphoglycerol (n-C16:1) transporter via facilitated diffusion (periplasm) | 2-Acyl-sn-glycero-3-phosphoglycerol (n-C16:1) [periplasm] => 2-Acyl-sn-glycero-3-phosphoglycerol (n-C16:1) [cytoplasm] | several | - | G_QNP84601__46__1 [QNP84601.1] | -
2AGPG141tipp: 2-Acyl-sn-glycero-3-phosphoglycerol (n-C14:1) transporter via facilitated diffusion (periplasm) | 2-Acyl-sn-glycero-3-phosphoglycerol (n-C14:1) [periplasm] => 2-Acyl-sn-glycero-3-phosphoglycerol (n-C14:1) [cytoplasm] | several | - | G_QNP84601__46__1 [QNP84601.1] | -
2AGPG180tipp: 2-Acyl-sn-glycero-3-phosphoglycerol (n-C18:0) transporter via facilitated diffusion (periplasm) | 2-Acyl-sn-glycero-3-phosphoglycerol (n-C18:0) [periplasm] => 2-Acyl-sn-glycero-3-phosphoglycerol (n-C18:0) [cytoplasm] | several | - | G_QNP84601__46__1 [QNP84601.1] | -
2AGPA120tipp: 2-Acyl-sn-glycero-3-phosphatidate (n-C12:0) transporter via facilitated diffusion (periplasm) | 2-dodecanoyl-sn-glycerol 3-phosphate [periplasm] => 2-dodecanoyl-sn-glycerol 3-phosphate [cytoplasm] | several | - | G_QNP84601__46__1 [QNP84601.1] | -
2AGPE120tipp: 2-Acyl-sn-glycero-3-phosphoethanolamine (n-C12:0) transporter via facilitated diffusion (periplasm) | 2-Acyl-sn-glycero-3-phosphoethanolamine (n-C12:0) [periplasm] => 2-Acyl-sn-glycero-3-phosphoethanolamine (n-C12:0) [cytoplasm] | several | - | G_QNP84601__46__1 [QNP84601.1] | -
MNt2pp: Manganese (Mn+2) transport in via proton symport (periplasm) | H+ [periplasm] + Manganese [periplasm] => H+ [cytoplasm] + Manganese [cytoplasm] | several | - | G_QNP88272__46__1 [QNP88272.1] | -
INSt2pp: Inosine transport in via proton symport (periplasm) | H+ [periplasm] + Inosine [periplasm] => H+ [cytoplasm] + Inosine [cytoplasm] | several | - | G_QNP85972__46__1 [QNP85972.1] and G_QNP85975__46__1 [QNP85975.1] | -
XTSNt2rpp: Xanthosine transport via proton symport (periplasm) | H+ [periplasm] + Xanthosine [periplasm] <=> H+ [cytoplasm] + Xanthosine [cytoplasm] | several | - | G_QNP85973__46__1 [QNP85973.1] | -
GALCTNLt2pp: L-galactonate transport via proton symport (periplasm) | H+ [periplasm] + L-Galactonate [periplasm] => H+ [cytoplasm] + L-Galactonate [cytoplasm] | several | - | G_QNP86570__46__1 [QNP86570.1] | -
GALCTNt2pp: D-galactonate transport via proton symport (periplasm) | H+ [periplasm] + D-Galactonate [periplasm] => H+ [cytoplasm] + D-Galactonate [cytoplasm] | several | - | G_QNP86570__46__1 [QNP86570.1] | -
GLCRt2rpp: D-glucarate transport via proton symport, reversible (periplasm) | H+ [periplasm] + D-Glucarate [periplasm] <=> H+ [cytoplasm] + D-Glucarate [cytoplasm] | several | - | G_QNP86570__46__1 [QNP86570.1] | -
GLYCAt2rpp: D-glycerate transport via proton symport, reversible (periplasm) | H+ [periplasm] + (R)-Glycerate [periplasm] <=> H+ [cytoplasm] + (R)-Glycerate [cytoplasm] | several | - | G_QNP86570__46__1 [QNP86570.1] or G_QNP86570__46__1 [QNP86570.1] | -
GALCTt2rpp: D-galactarte transport via proton symport, reversible (periplasm) | H+ [periplasm] + D-Galactarate [periplasm] <=> H+ [cytoplasm] + D-Galactarate [cytoplasm] | several | - | G_QNP86570__46__1 [QNP86570.1] | -
TDSR1: Thiol:disulfide reductase (DsbC) | Fused thiol:disulfide interchange protein (reduced) [cytoplasm] + Protein disulfide isomerase II (oxidized) [periplasm] => Fused thiol:disulfide interchange protein (oxidized) [cytoplasm] + Protein disulfide isomerase II (reduced) [periplasm] | several | - | G_QNP86273__46__1 [QNP86273.1] | -
ASCBptspp: L-ascorbate transport via PEP:Pyr PTS (periplasm) | Phosphoenolpyruvate [cytoplasm] + L-Ascorbate [periplasm] => L-ascorbate-6-phosphate [cytoplasm] + Pyruvate [cytoplasm] | several | - | G_QNP89141__46__1 [QNP89141.1] | -
FRUptspp: D-fructose transport via PEP:Pyr PTS (periplasm) | Phosphoenolpyruvate [cytoplasm] + D-Fructose [periplasm] => D-Fructose 1-phosphate [cytoplasm] + Pyruvate [cytoplasm] | several | - | G_QNP89141__46__1 [QNP89141.1] and G_QNP83925__46__1 [QNP83925.1] | -
MANGLYCptspp: 2-O-alpha-mannosyl-D-glycerate transport via PEP:Pyr PTS (periplasm) | Phosphoenolpyruvate [cytoplasm] + 2(alpha-D-Mannosyl)-D-glycerate [periplasm] => 2(alpha-D-Mannosyl-6-phosphate)-D-glycerate [cytoplasm] + Pyruvate [cytoplasm] | several | - | G_QNP85624__46__1 [QNP85624.1] and G_QNP89141__46__1 [QNP89141.1] | -
MNLptspp: Mannitol transport via PEP:Pyr PTS (periplasm) | Phosphoenolpyruvate [cytoplasm] + D-Mannitol [periplasm] => D-Mannitol 1-phosphate [cytoplasm] + Pyruvate [cytoplasm] | several | - | G_QNP89141__46__1 [QNP89141.1] | -
GLCptspp: D-glucose transport via PEP:Pyr PTS (periplasm) | Phosphoenolpyruvate [cytoplasm] + D-Glucose [periplasm] => D-Glucose 6-phosphate [cytoplasm] + Pyruvate [cytoplasm] | several | - | G_QNP89141__46__1 [QNP89141.1] | -
ACMUMptspp: N-acetylmuramate transport via PEP:Pyr PTS (periplasm) | Phosphoenolpyruvate [cytoplasm] + N-Acetylmuramate [periplasm] => N-acetylmuramate 6-phosphate [cytoplasm] + Pyruvate [cytoplasm] | several | - | G_QNP89141__46__1 [QNP89141.1] | -
MANptspp: D-mannose transport via PEP:Pyr PTS (periplasm) | D-Mannose [periplasm] + Phosphoenolpyruvate [cytoplasm] => D-Mannose 6-phosphate [cytoplasm] + Pyruvate [cytoplasm] | several | - | G_QNP89141__46__1 [QNP89141.1] | -
MALTptspp: Maltose transport via PEP:Pyr PTS (periplasm) | Maltose [periplasm] + Phosphoenolpyruvate [cytoplasm] => Maltose 6'-phosphate [cytoplasm] + Pyruvate [cytoplasm] | several | - | G_QNP89141__46__1 [QNP89141.1] | -
FRUpts2pp: Fructose transport via PEP:Pyr PTS (f6p generating) (periplasm) | Phosphoenolpyruvate [cytoplasm] + D-Fructose [periplasm] => D-Fructose 6-phosphate [cytoplasm] + Pyruvate [cytoplasm] | several | - | G_QNP89141__46__1 [QNP89141.1] | -
GAMptspp: D-glucosamine transport via PEP:Pyr PTS (periplasm) | Phosphoenolpyruvate [cytoplasm] + D-Glucosamine [periplasm] => D-Glucosamine 6-phosphate [cytoplasm] + Pyruvate [cytoplasm] | several | - | G_QNP89141__46__1 [QNP89141.1] | -
2DGLCptspp: 2-Deoxy-D-glucose transport via PEP:Pyr PTS (periplasm) | Phosphoenolpyruvate [cytoplasm] + 2 Deoxy D glucose [periplasm] => 2 Deoxy D glucose 6 phosphate [cytoplasm] + Pyruvate [cytoplasm] | several | - | G_QNP89141__46__1 [QNP89141.1] | -
ARBTptspp: Arbutin transport via PEP:Pyr PTS (periplasm) | Phosphoenolpyruvate [cytoplasm] + Arbutin [periplasm] => Arbutin 6-phosphate [cytoplasm] + Pyruvate [cytoplasm] | several | - | G_QNP89141__46__1 [QNP89141.1] | -
14GLUCANabcpp: 1,4-alpha-D-glucan transport via ABC system (periplasm) | 1,4-alpha-D-glucan [periplasm] + ATP [cytoplasm] + H2O [cytoplasm] => H+ [cytoplasm] + ADP [cytoplasm] + Phosphate [cytoplasm] + 1,4-alpha-D-glucan [cytoplasm] | several | - | G_QNP88872__46__1 [QNP88872.1] and G_QNP88874__46__1 [QNP88874.1] | -
GLYC3Pabcpp: Sn-Glycerol 3-phosphate transport via ABC system (periplasm) | ATP [cytoplasm] + H2O [cytoplasm] + Glycerol 3-phosphate [periplasm] => H+ [cytoplasm] + Glycerol 3-phosphate [cytoplasm] + ADP [cytoplasm] + Phosphate [cytoplasm] | several | 3.6.3.20 | G_QNP88875__46__1 [QNP88875.1] and G_QNP88872__46__1 [QNP88872.1] and G_QNP88873__46__1 [QNP88873.1] and G_QNP88874__46__1 [QNP88874.1] | -
G3PGabcpp: Sn-glycerol-3-phosphoglycerol transport via ABC system (periplasm) | ATP [cytoplasm] + H2O [cytoplasm] + Glycerophosphoglycerol [periplasm] => Glycerophosphoglycerol [cytoplasm] + H+ [cytoplasm] + ADP [cytoplasm] + Phosphate [cytoplasm] | several | - | G_QNP88875__46__1 [QNP88875.1] and G_QNP88872__46__1 [QNP88872.1] and G_QNP88873__46__1 [QNP88873.1] and G_QNP88874__46__1 [QNP88874.1] | -
G3PIabcpp: Sn-glycerol-3-phosphoethanolamine transport via ABC system (periplasm) | ATP [cytoplasm] + H2O [cytoplasm] + Sn-Glycero-3-phospho-1-inositol [periplasm] => H+ [cytoplasm] + ADP [cytoplasm] + Phosphate [cytoplasm] + Sn-Glycero-3-phospho-1-inositol [cytoplasm] | several | - | G_QNP88875__46__1 [QNP88875.1] and G_QNP88872__46__1 [QNP88872.1] and G_QNP88873__46__1 [QNP88873.1] and G_QNP88874__46__1 [QNP88874.1] | -
G3PSabcpp: Sn-glycerol-3-phosphoserine transport via ABC system (periplasm) | ATP [cytoplasm] + H2O [cytoplasm] + Glycerophosphoserine [periplasm] => Glycerophosphoserine [cytoplasm] + H+ [cytoplasm] + ADP [cytoplasm] + Phosphate [cytoplasm] | several | - | G_QNP88875__46__1 [QNP88875.1] and G_QNP88872__46__1 [QNP88872.1] and G_QNP88873__46__1 [QNP88873.1] and G_QNP88874__46__1 [QNP88874.1] | -
GLYC2Pabcpp: Sn-Glycerol 2-phosphate transport via ABC system (periplasm) | ATP [cytoplasm] + Glycerol 2-phosphate [periplasm] + H2O [cytoplasm] => H+ [cytoplasm] + ADP [cytoplasm] + Phosphate [cytoplasm] + Glycerol 2-phosphate [cytoplasm] | several | - | G_QNP88875__46__1 [QNP88875.1] and G_QNP88872__46__1 [QNP88872.1] and G_QNP88873__46__1 [QNP88873.1] and G_QNP88874__46__1 [QNP88874.1] | -
PUACGAMtr: Transport of poly-?-1,6-N-acetyl-D-glucosamine (poly-?-1,6-N-acetyl-D-glucosamine synthase) | Poly-?-1,6-N-acetyl-D-glucosamine [cytoplasm] => Poly-?-1,6-N-acetyl-D-glucosamine [periplasm] | several | - | G_QNP83872__46__1 [QNP83872.1] | -
SULFACabcpp: Sulfoacetate transport via ABC system (periplasm) | ATP [cytoplasm] + Sulfoacetate [periplasm] + H2O [cytoplasm] => H+ [cytoplasm] + Sulfoacetate [cytoplasm] + ADP [cytoplasm] + Phosphate [cytoplasm] | several | - | G_QNP88400__46__1 [QNP88400.1] or G_QNP88399__46__1 [QNP88399.1] | -
MSO3abcpp: Methanesulfonate transport via ABC system (periplasm) | ATP [cytoplasm] + H2O [cytoplasm] + Methanesulfonate [periplasm] => H+ [cytoplasm] + ADP [cytoplasm] + Phosphate [cytoplasm] + Methanesulfonate [cytoplasm] | several | - | G_QNP88399__46__1 [QNP88399.1] or G_QNP88400__46__1 [QNP88400.1] | -
SKMt2pp: Shikimate transport in via proton symport (periplasm) | H+ [periplasm] + Shikimate [periplasm] => H+ [cytoplasm] + Shikimate [cytoplasm] | several | - | G_QNP89130__46__1 [QNP89130.1] | -
ARBTNabcpp: Aerobactin transport via ABC system (periplasm) | ATP [cytoplasm] + Aerobactin [periplasm] + H2O [cytoplasm] => H+ [cytoplasm] + ADP [cytoplasm] + Phosphate [cytoplasm] + Aerobactin [cytoplasm] | several | - | G_QNP87097__46__1 [QNP87097.1] | -
MEPNabcpp: Methylpshophonic acid abc transporter | Methylphosphonic acid [periplasm] + ATP [cytoplasm] + H2O [cytoplasm] => H+ [cytoplasm] + Methylphosphonic acid [cytoplasm] + ADP [cytoplasm] + Phosphate [cytoplasm] | several | - | G_QNP87246__46__1 [QNP87246.1] and G_QNP87244__46__1 [QNP87244.1] and (G_QNP87245__46__1 [QNP87245.1] or G_QNP87245__46__1 [QNP87245.1]) | -
Ftpp: F- efflux transport | Fluoride [cytoplasm] => Fluoride [periplasm] | several | - | G_QNP83955__46__1 [QNP83955.1] | -
INDOLEt2pp: Indole transport via proton symport, irreversible (periplasm) | H+ [cytoplasm] + Indole [cytoplasm] => H+ [periplasm] + Indole [periplasm] | several | - | G_QNP83548__46__1 [QNP83548.1] and G_QNP89115__46__1 [QNP89115.1] and G_QNP86404__46__1 [QNP86404.1] | -
ASPabcpp: L-aspartate transport via ABC system (periplasm) | ATP [cytoplasm] + L-Aspartate [periplasm] + H2O [cytoplasm] => H+ [cytoplasm] + L-Aspartate [cytoplasm] + ADP [cytoplasm] + Phosphate [cytoplasm] | several | 3.6.3.21 | (G_QNP85963__46__1 [QNP85963.1] or G_QNP85347__46__1 [QNP85347.1] or G_QNP88688__46__1 [QNP88688.1]) and (G_QNP85961__46__1 [QNP85961.1] or G_QNP85349__46__1 [QNP85349.1] or G_QNP83287__46__1 [QNP83287.1] or G_QNP87277__46__1 [QNP87277.1] or G_QNP86545__46__1 [QNP86545.1] or G_QNP85600__46__1 [QNP85600.1]) and (G_QNP85962__46__1 [QNP85962.1] or G_QNP85348__46__1 [QNP85348.1]) and G_QNP88894__46__1 [QNP88894.1] | -
GLUabcpp: L-glutamate transport via ABC system (periplasm) | ATP [cytoplasm] + H2O [cytoplasm] + L-Glutamate [periplasm] => H+ [cytoplasm] + ADP [cytoplasm] + Phosphate [cytoplasm] + L-Glutamate [cytoplasm] | several | 3.6.3.21 | G_QNP85963__46__1 [QNP85963.1] and G_QNP85961__46__1 [QNP85961.1] and G_QNP85962__46__1 [QNP85962.1] and G_QNP88894__46__1 [QNP88894.1] | -
CYSabc2pp: L-cysteine export via ABC system (cytoplasm to periplasm) | L-Cysteine [cytoplasm] + ATP [cytoplasm] + H2O [cytoplasm] => H+ [cytoplasm] + ADP [cytoplasm] + Phosphate [cytoplasm] + L-Cysteine [periplasm] | several | 3.6.3.21 | G_QNP83674__46__1 [QNP83674.1] and G_QNP85612__46__1 [QNP85612.1] | -
PPPNt2rpp: 3-phenylpropionate transport via proton symport, reversible (periplasm) | Phenylpropanoate [periplasm] + H+ [periplasm] <=> H+ [cytoplasm] + Phenylpropanoate [cytoplasm] | several | - | G_QNP83364__46__1 [QNP83364.1] | -
PPAt4pp: Na+/Propionate symporter (periplasm) | Sodium [periplasm] + Propionate (n-C3:0) [periplasm] => Propionate (n-C3:0) [cytoplasm] + Sodium [cytoplasm] | several | - | G_QNP88260__46__1 [QNP88260.1] | -
HISabcpp: L-histidine transport via ABC system (periplasm) | L-Histidine [periplasm] + ATP [cytoplasm] + H2O [cytoplasm] => H+ [cytoplasm] + ADP [cytoplasm] + Phosphate [cytoplasm] + L-Histidine [cytoplasm] | several | 3.6.3.21 | (G_QNP88278__46__1 [QNP88278.1] and G_QNP88958__46__1 [QNP88958.1]) or G_QNP87080__46__1 [QNP87080.1] or G_QNP87079__46__1 [QNP87079.1] | -
ORNabcpp: Ornithine transport via ABC system (periplasm) | ATP [cytoplasm] + Ornithine [periplasm] + H2O [cytoplasm] => H+ [cytoplasm] + ADP [cytoplasm] + Phosphate [cytoplasm] + Ornithine [cytoplasm] | several | 3.6.3.21 | G_QNP88278__46__1 [QNP88278.1] and G_QNP88958__46__1 [QNP88958.1] and G_QNP87080__46__1 [QNP87080.1] | -
DINSt2pp: Deoxyinosine transport in via proton symport (periplasm) | Deoxyinosine [periplasm] + H+ [periplasm] => H+ [cytoplasm] + Deoxyinosine [cytoplasm] | several | - | G_QNP88118__46__1 [QNP88118.1] | -
ALAALAabcpp: D-alanyl-D-alanine (DalaDala) transport via ABC system (periplasm) | D-Alanyl-D-alanine [periplasm] + ATP [cytoplasm] + H2O [cytoplasm] => H+ [cytoplasm] + ADP [cytoplasm] + Phosphate [cytoplasm] + D-Alanyl-D-alanine [cytoplasm] | several | - | - | -
DALAt2pp: D-alanine transport in via proton symport (periplasm) | H+ [periplasm] + D-Alanine [periplasm] => H+ [cytoplasm] + D-Alanine [cytoplasm] | several | - | - | -
THRabcpp: L-threonine transport via ABC system (periplasm) | ATP [cytoplasm] + L-Threonine [periplasm] + H2O [cytoplasm] => L-Threonine [cytoplasm] + H+ [cytoplasm] + ADP [cytoplasm] + Phosphate [cytoplasm] | several | - | (G_QNP84214__46__1 [QNP84214.1] or G_QNP88881__46__1 [QNP88881.1] or G_QNP89064__46__1 [QNP89064.1] or G_QNP88265__46__1 [QNP88265.1] or G_QNP85363__46__1 [QNP85363.1] or G_QNP86425__46__1 [QNP86425.1]) and (G_QNP88880__46__1 [QNP88880.1] or G_QNP88822__46__1 [QNP88822.1] or G_QNP88264__46__1 [QNP88264.1] or G_QNP87516__46__1 [QNP87516.1] or G_QNP85362__46__1 [QNP85362.1] or G_QNP86426__46__1 [QNP86426.1]) and (G_QNP88879__46__1 [QNP88879.1] or G_QNP88263__46__1 [QNP88263.1] or G_QNP85361__46__1 [QNP85361.1]) and (G_QNP88878__46__1 [QNP88878.1] or G_QNP88262__46__1 [QNP88262.1] or G_QNP85360__46__1 [QNP85360.1]) and (G_QNP88877__46__1 [QNP88877.1] or G_QNP88867__46__1 [QNP88867.1]) | -
THRt2pp: L-threonine efflux transport via proton antiport (periplasm) | L-Threonine [cytoplasm] + H+ [periplasm] => H+ [cytoplasm] + L-Threonine [periplasm] | several | - | G_QNP85408__46__1 [QNP85408.1] | -
THRt2rpp: L-threonine reversible transport via proton symport (periplasm) | H+ [periplasm] + L-Threonine [periplasm] => L-Threonine [cytoplasm] + H+ [cytoplasm] | several | - | G_QNP89120__46__1 [QNP89120.1] or G_QNP83467__46__1 [QNP83467.1] | -
THRt4pp: L-threonine  via sodium symport (periplasm) | Sodium [periplasm] + L-Threonine [periplasm] => L-Threonine [cytoplasm] + Sodium [cytoplasm] | several | - | G_QNP89086__46__1 [QNP89086.1] | -
CHLabcpp: Choline transport via ABC system (periplasm) | ATP [cytoplasm] + Choline [periplasm] + H2O [cytoplasm] => H+ [cytoplasm] + Choline [cytoplasm] + ADP [cytoplasm] + Phosphate [cytoplasm] | several | - | G_QNP87522__46__1 [QNP87522.1] and G_QNP87523__46__1 [QNP87523.1] and G_QNP87524__46__1 [QNP87524.1] | -
CHLt3pp: Choline transport via proton antiport (periplasm) | H+ [periplasm] + Choline [cytoplasm] => H+ [cytoplasm] + Choline [periplasm] | several | - | G_QNP84874__46__1 [QNP84874.1] | -
CHLt2pp: Choline transport via proton symport (periplasm) | H+ [periplasm] + Choline [periplasm] => H+ [cytoplasm] + Choline [cytoplasm] | several | - | G_QNP84647__46__1 [QNP84647.1] | -
FORtppi: Formate transport via diffusion (cytoplasm to periplasm) | Formate [cytoplasm] => Formate [periplasm] | several | - | - | -
FORt2pp: Formate transport via proton symport (uptake only, periplasm) | H+ [periplasm] + Formate [periplasm] => H+ [cytoplasm] + Formate [cytoplasm] | several | - | G_QNP87154__46__1 [QNP87154.1] | -
GLYBabcpp: Glycine betaine transport via ABC system (periplasm) | ATP [cytoplasm] + H2O [cytoplasm] + Glycine betaine [periplasm] => H+ [cytoplasm] + Glycine betaine [cytoplasm] + ADP [cytoplasm] + Phosphate [cytoplasm] | several | - | G_QNP87523__46__1 [QNP87523.1] | -
GLYBt3pp: Glycine betaine transport via proton antiport (periplasm) | Glycine betaine [cytoplasm] + H+ [periplasm] => H+ [cytoplasm] + Glycine betaine [periplasm] | several | - | G_QNP87523__46__1 [QNP87523.1] | -
GLYBt2pp: Glycine betaine transport via proton symport (periplasm) | H+ [periplasm] + Glycine betaine [periplasm] => H+ [cytoplasm] + Glycine betaine [cytoplasm] | several | - | G_QNP84647__46__1 [QNP84647.1] | -
URAt2pp: Uracil transport in via proton symport (periplasm) | H+ [periplasm] + Uracil [periplasm] => H+ [cytoplasm] + Uracil [cytoplasm] | several | - | G_QNP87330__46__1 [QNP87330.1] or G_QNP87330__46__1 [QNP87330.1] | -
URAtpp: Uracil export via facillitated diffusion (periplasm) | Uracil [cytoplasm] => Uracil [periplasm] | several | - | - | -
GTHRDabc2pp: Glutathione export via ABC system (cytoplasm to periplasm) | Reduced glutathione [cytoplasm] + ATP [cytoplasm] + H2O [cytoplasm] => H+ [cytoplasm] + ADP [cytoplasm] + Phosphate [cytoplasm] + Reduced glutathione [periplasm] | several | - | G_QNP85611__46__1 [QNP85611.1] and (G_QNP85612__46__1 [QNP85612.1] or G_QNP85612__46__1 [QNP85612.1]) | -
GTHRDabcpp: Reduced glutathione via ABC system (periplasm) | ATP [cytoplasm] + H2O [cytoplasm] + Reduced glutathione [periplasm] => H+ [cytoplasm] + Reduced glutathione [cytoplasm] + ADP [cytoplasm] + Phosphate [cytoplasm] | several | - | G_QNP84481__46__1 [QNP84481.1] and G_QNP84482__46__1 [QNP84482.1] and (G_QNP84484__46__1 [QNP84484.1] or G_QNP84484__46__1 [QNP84484.1] or G_QNP84484__46__1 [QNP84484.1] or G_QNP89117__46__1 [QNP89117.1]) and G_QNP84483__46__1 [QNP84483.1] | -
LYSt3pp: L-lysine transport out via proton antiport (cytoplasm to periplasm) | H+ [periplasm] + L-Lysine [cytoplasm] => H+ [cytoplasm] + L-Lysine [periplasm] | several | - | G_QNP85658__46__1 [QNP85658.1] or G_QNP86041__46__1 [QNP86041.1] or G_QNP86066__46__1 [QNP86066.1] or G_QNP85226__46__1 [QNP85226.1] or G_QNP83816__46__1 [QNP83816.1] or G_QNP86960__46__1 [QNP86960.1] or G_QNP85574__46__1 [QNP85574.1] or G_QNP85574__46__1 [QNP85574.1] | -
LYSt2pp: L-lysine transport in via proton symport (periplasm) | H+ [periplasm] + L-Lysine [periplasm] => H+ [cytoplasm] + L-Lysine [cytoplasm] | several | - | G_QNP89066__46__1 [QNP89066.1] or G_QNP89057__46__1 [QNP89057.1] | -
LYSabcpp: L-lysine transport via ABC system (periplasm) | ATP [cytoplasm] + H2O [cytoplasm] + L-Lysine [periplasm] => H+ [cytoplasm] + ADP [cytoplasm] + Phosphate [cytoplasm] + L-Lysine [cytoplasm] | several | 3.6.3.21 | G_QNP88278__46__1 [QNP88278.1] and G_QNP88958__46__1 [QNP88958.1] and G_QNP87080__46__1 [QNP87080.1] | -
ARGt3pp: L-arginine transport out via proton antiport (cytoplasm to periplasm) | L-Arginine [cytoplasm] + H+ [periplasm] => H+ [cytoplasm] + L-Arginine [periplasm] | several | - | G_QNP85658__46__1 [QNP85658.1] | -
ARGabcpp: L-arginine transport via ABC system (periplasm) | ATP [cytoplasm] + H2O [cytoplasm] + L-Arginine [periplasm] => H+ [cytoplasm] + L-Arginine [cytoplasm] + ADP [cytoplasm] + Phosphate [cytoplasm] | several | 3.6.3.21 | (G_QNP83410__46__1 [QNP83410.1] and G_QNP88958__46__1 [QNP88958.1] and G_QNP87080__46__1 [QNP87080.1]) or (G_QNP88278__46__1 [QNP88278.1] and G_QNP88958__46__1 [QNP88958.1] and G_QNP83242__46__1 [QNP83242.1] and G_QNP83410__46__1 [QNP83410.1] and G_QNP89094__46__1 [QNP89094.1]) | -
GLYt2pp: Glycine transport in via proton symport (periplasm) | H+ [periplasm] + Glycine [periplasm] => H+ [cytoplasm] + Glycine [cytoplasm] | several | - | G_QNP84647__46__1 [QNP84647.1] | -
GLYtpp: Glycine transport via facillitated diffusion | Glycine [cytoplasm] <=> Glycine [periplasm] | several | - | G_QNP88318__46__1 [QNP88318.1] | -
SPMDt3pp: Spermidine transport out via proton antiport (periplasm) | H+ [periplasm] + Spermidine [cytoplasm] => H+ [cytoplasm] + Spermidine [periplasm] | several | - | G_QNP84874__46__1 [QNP84874.1] | -
SPMDabcpp: Spermidine transport via ABC system (periplasm) | ATP [cytoplasm] + Spermidine [periplasm] + H2O [cytoplasm] => H+ [cytoplasm] + ADP [cytoplasm] + Phosphate [cytoplasm] + Spermidine [cytoplasm] | several | 3.6.3.31 | (G_QNP84118__46__1 [QNP84118.1] and G_QNP84115__46__1 [QNP84115.1] and G_QNP87480__46__1 [QNP87480.1] and G_QNP84116__46__1 [QNP84116.1]) or G_QNP87479__46__1 [QNP87479.1] | -